Nucleotide Salvage Pathway in an organism or community that the file does not name
Subsystem of SRR9274917.asm1 (Gibbons-Lab/2021_microbiome_course_data), a genome-scale metabolic model of an organism or community that the file does not name. It holds 81 reactions and 44 genes.
The model file names no subsystems; reactions are grouped by the subsystem or pathway that their identifiers have in BiGG, VMH, KEGG or MetaCyc, so a group may be only a fragment of its pathway.

reaction | equation | compartment | EC | gene rule | PMID
Adenylate kinase | AMP + ATP ⇌ 2 ADP | cytosol | 2.7.4.3 | k141_32_1 | -
Adentylate kinase (GTP) | AMP + GTP ⇌ ADP + GDP | cytosol | 2.7.4.10, 2.7.4.4 | k141_32_1 | -
Adenylate cyclase | ATP → CAMP + Diphosphate | cytosol | 4.6.1.1 | k141_99_13 | -
3',5'-cyclic-nucleotide phosphodiesterase | CAMP + H2O → AMP + H+ | cytosol | 3.1.4.17, 3.1.4.53 | - | -
Adenosine kinase | Adenosine + ATP → ADP + AMP + H+ | cytosol | 2.7.1.20, 2.7.1.74 | k141_32_1 | -
ADPribose diphosphatase | ADPribose + H2O → AMP + 2 H+ + Alpha-D-Ribose 5-phosphate | cytosol | 3.6.1.13 | k141_64_11 or k141_64_7 | -
Adenine phosphoribosyltransferase | Adenine + 5-Phospho-alpha-D-ribose 1-diphosphate → AMP + Diphosphate | cytosol | 2.4.2.7, 2.4.2.8 | k141_128_33 or k141_89_8 | -
Ap4A synthetase | 2 ATP + H+ → P1,P4-Bis(5'-adenosyl) tetraphosphate + Diphosphate | cytosol | 2.7.7 | k141_128_5 | -
Ap4A hydrolase | P1,P4-Bis(5'-adenosyl) tetraphosphate + H2O → 2 ADP + 2 H+ | cytosol | 3.6.1.41 | - | -
ATP amine hydrolysis (spontaneous) | ATP + H2O + H+ → ITP + Ammonium | cytosol | 3.5.4.17, 3.5.4.18 | none (spontaneous) | -
Adentylate kinase (ITP) | AMP + ITP ⇌ ADP + IDP | cytosol | - | k141_32_1 | -
Nucleoside triphosphate pyrophosphorylase (itp) | H2O + ITP → H+ + IMP + Diphosphate | cytosol | 3.6.1.-, 3.6.1.8, 3.6.1.9 | k141_105_6 or k141_49_24 | -
Cytosine deaminase | Cytosine + H2O + H+ → Ammonium + Uracil | cytosol | 3.5.4.1 | k141_84_6 or k141_97_9 | -
Dihydrouracil dehydrogenase (NAD) | 5,6-dihydrouracil + NAD+ ⇌ H+ + NADH + Uracil | cytosol | 1.3.1.1 | k141_44_66 | -
Pyrimidine-nucleoside phosphorylase (uracil) | Phosphate + Uridine ⇌ Alpha-D-Ribose 1-phosphate + Uracil | cytosol | 2.4.2.2, 2.4.2.3 | - | -
Uracil phosphoribosyltransferase | 5-Phospho-alpha-D-ribose 1-diphosphate + Uracil → Diphosphate + UMP | cytosol | 2.4.2.9 | k141_21_37 | -
UMP kinase | ATP + UMP ⇌ ADP + UDP | cytosol | 2.7.4.14, 2.7.4.22, 2.7.4.4 | k141_52_66 or k141_59_16 or (k141_52_66 and k141_59_16) | -
Cytidylate kinase (CMP) | ATP + CMP ⇌ ADP + CDP | cytosol | 2.7.4.14, 2.7.4.25 | k141_52_66 | -
Nucleoside-diphosphate kinase (ATP:CDP) | ATP + CDP ⇌ ADP + CTP | cytosol | 2.7.4.6 | k141_32_1 | -
Nucleoside-triphosphatase (CTP) | CTP + H2O → CDP + H+ + Phosphate | cytosol | 3.6.1.15, 3.6.1.5 | k141_105_7 | -
Pyruvate kinase(4) | CDP + H+ + Phosphoenolpyruvate → CTP + Pyruvate | cytosol | 2.7.1.40 | k141_64_12 | -
Nucleoside triphosphate pyrophosphorylase (ctp) | CTP + H2O → CMP + H+ + Diphosphate | cytosol | 3.6.1.65, 3.6.1.8, 3.6.1.9 | k141_44_58 or k141_58_68 | -
Ribonucleoside triphosphate reductase  CTP | CTP + Reduced thioredoxin → DCTP + H2O + Oxidized thioredoxin | cytosol | 1.17.4.2 | k141_115_49 or k141_91_4 or (k141_91_3 and k141_91_4) | -
DCTP deaminase | DCTP + H2O + H+ → DUTP + Ammonium | cytosol | 3.5.4.13 | k141_84_2 | -
DUTP diphosphatase | DUTP + H2O → DUMP + H+ + Diphosphate | cytosol | 3.6.1.-, 3.6.1.23, 3.6.1.9 | k141_105_6 or k141_114_14 or k141_49_24 | -
Thymidylate synthase | DUMP + 5,10-Methylenetetrahydrofolate → 7,8-Dihydrofolate + DTMP | cytosol | 2.1.1.45 | k141_128_17 | -
DTMP kinase | ATP + DTMP ⇌ ADP + DTDP | cytosol | 2.7.4.12, 2.7.4.13, 2.7.4.9 | k141_126_61 | -
Nucleoside-diphosphate kinase (ATP:dTDP) | ATP + DTDP ⇌ ADP + DTTP | cytosol | 2.7.4.6 | k141_32_1 | -
Uridylate kinase (dUMP) | ATP + DUMP ⇌ ADP + DUDP | cytosol | 2.7.4.13, 2.7.4.4, 2.7.4.9 | k141_126_61 or k141_52_66 or k141_59_16 | -
Nucleoside-diphosphate kinase (ATP:dUDP) | ATP + DUDP ⇌ ADP + DUTP | cytosol | 2.7.4.6 | k141_32_1 | -
Nucleoside-diphosphate kinase (ATP:dCDP) | ATP + DCDP ⇌ ADP + DCTP | cytosol | 2.7.4.6 | k141_32_1 | -
Nucleoside triphosphate pyrophosphorylase (dctp) | DCTP + H2O → DCMP + H+ + Diphosphate | cytosol | 3.6.1.12, 3.6.1.65, 3.6.1.9 | k141_44_58 or k141_58_68 | -
Cytidylate kinase (dCMP) | ATP + DCMP ⇌ ADP + DCDP | cytosol | 2.7.4.13, 2.7.4.14, 2.7.4.25 | k141_52_66 | -
Ribonucleoside-triphosphate reductase (CTP) (flavodoxin) | CTP + Flavodoxin (reduced) - obsolete → DCTP + Flavodoxin (oxidized) - obsolete + H2O | cytosol | - | k141_91_4 or (k141_91_3 and k141_91_4) | -
Ribonucleoside-diphosphate reductase (CDP) | CDP + Reduced thioredoxin → DCDP + H2O + Oxidized thioredoxin | cytosol | 1.17.4.1 | k141_115_49 or k141_93_43 or (k141_93_43 and k141_93_45) or (k141_93_42 and k141_93_43 and k141_93_45) | -
Ribonucleoside-diphosphate reductase (CDP) (glutaredoxin) | CDP + Glutaredoxin (reduced) → DCDP + Glutaredoxin (oxidized) + H2O | cytosol | - | k141_93_43 and k141_93_45 | -
Deoxyadenylate kinase | ATP + DAMP ⇌ ADP + DADP | cytosol | 2.7.4.11, 2.7.4.13, 2.7.4.3 | k141_32_1 | -
Nucleoside-diphosphate kinase (ATP:dADP) | ATP + DADP ⇌ ADP + DATP | cytosol | 2.7.4.6 | k141_32_1 | -
DATP amine hydrolysis (spontaneous) | DATP + H2O + H+ → DITP(4-) + Ammonium | cytosol | - | none (spontaneous) | -
Nucleoside triphosphate pyrophosphorylase (ditp) | DITP(4-) + H2O → DIMP C10H12N4O7P + H+ + Diphosphate | cytosol | 3.6.1.-, 3.6.1.66 | k141_105_6 or k141_49_24 | -
5'-nucleotidase (dIMP) | DIMP C10H12N4O7P + H2O → Deoxyinosine + Phosphate | cytosol | - | - | -
Purine-nucleoside phosphorylase (Deoxyinosine) | Deoxyinosine + Phosphate ⇌ 2-Deoxy-D-ribose 1-phosphate + Hypoxanthine | cytosol | 2.4.2.1, 2.4.2.4 | - | -
Thymidine phosphorylase | Phosphate + Thymidine ⇌ 2-Deoxy-D-ribose 1-phosphate + Thymine | cytosol | 2.4.2.2, 2.4.2.4 | - | -
Hypoxanthine phosphoribosyltransferase (Hypoxanthine) | Hypoxanthine + 5-Phospho-alpha-D-ribose 1-diphosphate → IMP + Diphosphate | cytosol | 2.4.2.8 | k141_128_33 | -
Diguanylate cyclase | 2 GTP → Cyclic diguanosine monophosphate + 2 Diphosphate | cytosol | - | k141_61_11 or k141_61_17 or k141_95_36 or k141_95_37 | -
GTP diphosphohydrolase | GTP + 2 H2O → GMP + 2 H+ + 2 Phosphate | cytosol | 3.6.1.5 | k141_114_15 | -
Guanylate kinase (GMP:ATP) | ATP + GMP ⇌ ADP + GDP | cytosol | 2.7.4.8 | k141_46_29 | -
GTP amine hydrolysis (spontaneous) | GTP + H2O + H+ → Ammonium + XTP | cytosol | - | none (spontaneous) | -
Nucleoside triphosphate pyrophosphorylase (xtp) | H2O + XTP → H+ + Diphosphate + Xanthosine 5'-phosphate | cytosol | 3.6.1.-, 3.6.1.66 | k141_105_6 or k141_49_24 | -
Guanine deaminase | Guanine + H2O + H+ → Ammonium + Xanthine | cytosol | 3.5.4.3 | k141_84_6 | -
Xanthine phosphoribosyltransferase | 5-Phospho-alpha-D-ribose 1-diphosphate + Xanthine → Diphosphate + Xanthosine 5'-phosphate | cytosol | 2.4.2.22, 2.4.2.8 | k141_128_33 or k141_99_27 | -
Guanine phosphoribosyltransferase | Guanine + 5-Phospho-alpha-D-ribose 1-diphosphate → GMP + Diphosphate | cytosol | 2.4.2.22, 2.4.2.7, 2.4.2.8 | k141_128_33 or k141_89_8 | -
Inosine hydrolase | H2O + Inosine → Hypoxanthine + D-Ribose | cytosol | 3.2.2.1, 3.2.2.2, 3.2.2.8 | k141_35_18 or k141_95_28 | -
Linear diguanylate phosphodiesterase | 5-Phosphoguanylyl(3->5)guanosine + H2O → 2 GMP + H+ | cytosol | - | - | -
Nucleoside-diphosphate kinase (ATP:GDP) | ATP + GDP ⇌ ADP + GTP | cytosol | 2.7.4.6 | k141_32_1 | -
Nucleoside-diphosphate kinase (ATP:UDP) | ATP + UDP ⇌ ADP + UTP | cytosol | 2.7.4.6 | k141_32_1 | -
Nucleoside triphosphate pyrophosphorylase (utp) | H2O + UTP → H+ + Diphosphate + UMP | cytosol | 3.6.1.8, 3.6.1.9 | k141_105_6 or k141_49_24 | -
Ribonucleoside triphosphate reductase  UTP | Reduced thioredoxin + UTP → DUTP + H2O + Oxidized thioredoxin | cytosol | 1.17.4.2 | k141_115_49 or k141_91_4 or (k141_91_3 and k141_91_4) | -
Ribonucleoside-triphosphate reductase (UTP) (flavodoxin) | Flavodoxin (reduced) - obsolete + UTP → DUTP + Flavodoxin (oxidized) - obsolete + H2O | cytosol | - | k141_91_4 or (k141_91_3 and k141_91_4) | -
Nicotinate-nucleotide adenylyltransferase | ATP + H+ + Nicotinate D-ribonucleotide ⇌ Deamino-NAD+ + Diphosphate | cytosol | 2.7.7.1, 2.7.7.18 | k141_64_52 | -
Nucleoside-triphosphatase (GTP) | GTP + H2O → GDP + H+ + Phosphate | cytosol | 3.6.1.15, 3.6.1.5, 3.6.5.1, 3.6.5.2, 3.6.5.3, 3.6.5.4, 3.6.5.5, 3.6.5.6 | k141_32_15 or k141_4_25 or k141_98_13 or (k141_98_12 and k141_98_13) | -
Nucleoside triphosphate pyrophosphorylase (gtp) | GTP + H2O → GMP + H+ + Diphosphate | cytosol | 3.6.1.-, 3.6.1.8, 3.6.1.9 | k141_105_6 or k141_44_58 or k141_49_24 or k141_93_43 | -
Nucleoside triphosphate tripolyhydrolase | GTP + H2O → Guanosine + Inorganic triphosphate | cytosol | - | k141_34_10 | -
Pyruvate kinase(2) | H+ + Phosphoenolpyruvate + UDP → Pyruvate + UTP | cytosol | 2.7.1.40 | k141_64_12 | -
Pyruvate kinase(3) | GDP + H+ + Phosphoenolpyruvate → GTP + Pyruvate | cytosol | 2.7.1.40 | k141_64_12 | -
Ribonucleoside-diphosphate reductase (ADP) | ADP + Reduced thioredoxin → DADP + H2O + Oxidized thioredoxin | cytosol | 1.17.4.1 | k141_115_49 or k141_93_43 or (k141_93_43 and k141_93_45) or (k141_93_42 and k141_93_43 and k141_93_45) | -
Ribonucleoside-diphosphate reductase (ADP) (glutaredoxin) | ADP + Glutaredoxin (reduced) → DADP + Glutaredoxin (oxidized) + H2O | cytosol | - | k141_93_43 and k141_93_45 | -
Ribonucleoside-diphosphate reductase (GDP) | GDP + Reduced thioredoxin → DGDP + H2O + Oxidized thioredoxin | cytosol | 1.17.4.1 | k141_115_49 or k141_93_43 or (k141_93_43 and k141_93_45) or (k141_93_42 and k141_93_43 and k141_93_45) | -
Deoxyguanylate kinase (dGMP:ATP) | ATP + DGMP ⇌ ADP + DGDP | cytosol | 2.7.4.12, 2.7.4.13, 2.7.4.8 | k141_46_29 | -
Nucleoside-diphosphate kinase (ATP:dGDP) | ATP + DGDP ⇌ ADP + DGTP | cytosol | 2.7.4.6 | k141_32_1 | -
Nucleoside triphosphate pyrophosphorylase (dgtp) | DGTP + H2O → DGMP + H+ + Diphosphate | cytosol | 3.6.1.-, 3.6.1.19, 3.6.1.9 | k141_105_6 or k141_44_58 or k141_49_24 | -
Nucleoside triphosphate tripolyhydrolase | DGTP + H2O → Deoxyguanosine + Inorganic triphosphate | cytosol | 3.1.5.1 | k141_34_10 | -
Ribonucleoside-diphosphate reductase (GDP) (glutaredoxin) | GDP + Glutaredoxin (reduced) → DGDP + Glutaredoxin (oxidized) + H2O | cytosol | - | k141_93_43 and k141_93_45 | -
Ribonucleoside-diphosphate reductase (UDP) | Reduced thioredoxin + UDP → DUDP + H2O + Oxidized thioredoxin | cytosol | 1.17.4.1 | k141_115_49 or k141_93_43 or (k141_93_43 and k141_93_45) or (k141_93_42 and k141_93_43 and k141_93_45) | -
Ribonucleoside-diphosphate reductase (UDP) (glutaredoxin) | Glutaredoxin (reduced) + UDP → DUDP + Glutaredoxin (oxidized) + H2O | cytosol | - | k141_93_43 and k141_93_45 | -
Ribonucleoside triphosphate reductase  ATP | ATP + Reduced thioredoxin → DATP + H2O + Oxidized thioredoxin | cytosol | 1.17.4.2 | k141_115_49 or k141_91_4 or (k141_91_3 and k141_91_4) | -
Ribonucleoside-triphosphate reductase (ATP) (flavodoxin) | ATP + Flavodoxin (reduced) - obsolete → DATP + Flavodoxin (oxidized) - obsolete + H2O | cytosol | - | k141_91_4 or (k141_91_3 and k141_91_4) | -
Ribonucleoside triphosphate reductase  GTP | GTP + Reduced thioredoxin → DGTP + H2O + Oxidized thioredoxin | cytosol | 1.17.4.2 | k141_115_49 or k141_91_4 or (k141_91_3 and k141_91_4) | -
Ribonucleoside-triphosphate reductase (GTP) (flavodoxin) | Flavodoxin (reduced) - obsolete + GTP → DGTP + Flavodoxin (oxidized) - obsolete + H2O | cytosol | - | k141_91_4 or (k141_91_3 and k141_91_4) | -
Thymidine kinase (ATP:thymidine) | ATP + Thymidine → ADP + DTMP + H+ | cytosol | 2.7.1.145, 2.7.1.21 | k141_126_61 | -
Xanthosine hydrolase | H2O + Xanthosine → D-Ribose + Xanthine | cytosol | 3.2.2.1 | k141_35_18 | -

Genes: k141_32_1, k141_99_13, k141_64_11, k141_64_7, k141_128_33, k141_89_8, k141_128_5, k141_84_6, k141_97_9, k141_52_66, k141_84_2, k141_46_29, k141_61_11, k141_61_17, k141_95_36, k141_95_37, k141_126_61, k141_44_66, k141_105_6, k141_114_14, k141_49_24, k141_114_15, k141_35_18, k141_95_28, k141_64_52, k141_32_15, k141_4_25, k141_98_13, k141_98_12, k141_105_7, k141_44_58, k141_93_43, k141_58_68, k141_34_10, k141_64_12, k141_115_49, k141_93_45, k141_93_42, k141_91_4, k141_91_3, k141_128_17, k141_59_16, k141_21_37, k141_99_27